modelSCE_Humantransferin (edkerk/pcSecYeastSpecies): Transport (part 22 of 50)
Organism: Saccharomyces cerevisiae S288C
9745 reactions and 290 genes.
The model file names no subsystems; reactions are grouped by the subsystem or pathway that their identifiers have in BiGG, VMH, KEGG or MetaCyc, so a group may be only a fragment of its pathway.

reaction | equation | compartment | EC | gene rule | PMID
YDR503C_LDSV_sec_Arf1p_Sec3p_Sec5p_Sec6p_Sec8p_Sec10p_Sec15p_Exo70p_Exo84p_Sec4p_Chc1p_Clc1p_complex: YDR503C mature LDSV Arf1p Sec3p Sec5p Sec6p Sec8p Sec10p Sec15p Exo70p Exo84p Sec4p Chc1p Clc1p | H2O [cytoplasm] + GTP [cytoplasm] + YDR503C_mature [Golgi] => H+ [cytoplasm] + phosphate [cytoplasm] + GDP [cytoplasm] + YDR503C_folding [cell envelope] | several | - | - | -
r_2360_complex_formation | YDR503C_folding [cell envelope] => r_2360_complex [cytoplasm] | several | - | - | -
r_2361_complex_formation | YDR503C_folding [cell envelope] => r_2361_complex [cytoplasm] | several | - | - | -
r_2362_complex_formation | YDR503C_folding [cell envelope] => r_2362_complex [cytoplasm] | several | - | - | -
r_2363_complex_formation | YDR503C_folding [cell envelope] => r_2363_complex [cytoplasm] | several | - | - | -
r_2364_complex_formation | YDR503C_folding [cell envelope] => r_2364_complex [cytoplasm] | several | - | - | -
r_2365_complex_formation | YDR503C_folding [cell envelope] => r_2365_complex [cytoplasm] | several | - | - | -
r_2366_complex_formation | YDR503C_folding [cell envelope] => r_2366_complex [cytoplasm] | several | - | - | -
r_2367_complex_formation | YDR503C_folding [cell envelope] => r_2367_complex [cytoplasm] | several | - | - | -
r_3232_complex_formation | YDR503C_folding [cell envelope] => r_3232_complex [cytoplasm] | several | - | - | -
r_3233_complex_formation | YDR503C_folding [cell envelope] => r_3233_complex [cytoplasm] | several | - | - | -
r_3234_complex_formation | YDR503C_folding [cell envelope] => r_3234_complex [cytoplasm] | several | - | - | -
r_3235_complex_formation | YDR503C_folding [cell envelope] => r_3235_complex [cytoplasm] | several | - | - | -
r_3236_complex_formation | YDR503C_folding [cell envelope] => r_3236_complex [cytoplasm] | several | - | - | -
r_3237_complex_formation | YDR503C_folding [cell envelope] => r_3237_complex [cytoplasm] | several | - | - | -
r_3238_complex_formation | YDR503C_folding [cell envelope] => r_3238_complex [cytoplasm] | several | - | - | -
r_3239_complex_formation | YDR503C_folding [cell envelope] => r_3239_complex [cytoplasm] | several | - | - | -
r_3248_complex_formation | YDR503C_folding [cell envelope] => r_3248_complex [cytoplasm] | several | - | - | -
r_3249_complex_formation | YDR503C_folding [cell envelope] => r_3249_complex [cytoplasm] | several | - | - | -
r_3250_complex_formation | YDR503C_folding [cell envelope] => r_3250_complex [cytoplasm] | several | - | - | -
r_3251_complex_formation | YDR503C_folding [cell envelope] => r_3251_complex [cytoplasm] | several | - | - | -
YDR508C_importing_m: Importing YDR508C into m | YDR508C_peptide [cytoplasm] => YDR508C_peptide [mitochondrion] | several | - | - | -
YDR508C_subunit_export_m: export YDR508C subunit from m | YDR508C_subunit [mitochondrion] => YDR508C_subunit [cytoplasm] | several | - | - | -
YDR513W_co_translation_TC_sec_SPC_complex: YDR513W Signal peptidase | H2O [cytoplasm] + YDR513W_translocate_3 [cytoplasm] => YDR513W [endoplasmic reticulum] + YDR513W_sp [endoplasmic reticulum] | several | - | - | -
YDR513W_export_sp_to_c: YDR513W_export sp to cytosol | YDR513W_sp [endoplasmic reticulum] => YDR513W_sp [cytoplasm] | several | - | - | -
YDR513W_ERADL_sec_Sbh1p_Sss1p_Ssh1p_Cdc48p_Ubx2p_Ufd1p_Npl4p_complex: YDR513W_DSB_Survaliancecplx formation of misfoled protein_Yos9p_Hrd1p_Hrd3p | 8 Ubiquitin_for_Transfer [cytoplasm] + YDR513W_DSB_misf_G5 [endoplasmic reticulum] => 8 Ubiquitin [cytoplasm] + YDR513W_DSB_misf_G6 [cytoplasm] | several | - | - | -
YDR513W_COPII_ERGL_sec_Sec13p_Sec31p_Sec16p_Sed4p_Sec5p_Sec17p_complex: YDR513W_DSB_COPII_common_ERGLA_Sec12p_Sar1p_Sec23p_Sec24p_Erv29p COPII formation | YDR513W_DSB_COP_coated [endoplasmic reticulum] => YDR513W_DSB_COP_coated [cytoplasm] | several | - | - | -
YDR513W_COPII_ERGL_sec_Ypt1p_Uso1p_bug1p_Bet3p_Bet5p_Trs20p_Trs23p_Trs31p_Trs33p_complex: YDR513W_DSB_COPII_common_ERGLA_Ypt1p_Uso1p_bug1p_Bet3p_Bet5p_Trs20p_Trs23p_Trs31p_Trs33p COPII fusion | H2O [cytoplasm] + GTP [cytoplasm] + YDR513W_DSB_COP_coated [cytoplasm] => H+ [cytoplasm] + phosphate [cytoplasm] + GDP [cytoplasm] + YDR513W_DSB [Golgi] | several | - | - | -
YDR513W_transportFromGolgiToOthercompartment: YDR513W DSB mature transportFromGolgiToOthercompartment | YDR513W_DSB_mature [Golgi] => YDR513W_folding [cytoplasm] | several | - | - | -
YDR529C_importing_m: Importing YDR529C into m | YDR529C_peptide [cytoplasm] => YDR529C_peptide [mitochondrion] | several | - | - | -
YDR529C_subunit_export_m: export YDR529C subunit from m | YDR529C_subunit [mitochondrion] => YDR529C_subunit [cytoplasm] | several | - | - | -
YDR530C_importing_n: Importing YDR530C into n | YDR530C_peptide [cytoplasm] => YDR530C_peptide [nucleus] | several | - | - | -
YDR530C_subunit_export_n: export YDR530C subunit from n | YDR530C_subunit [nucleus] => YDR530C_subunit [cytoplasm] | several | - | - | -
YDR536W_Post_translation_PSTA_sec_BIP_NEFS_complex | 14 H2O [cytoplasm] + 14 ATP [cytoplasm] + YDR536W_translocate_3 [cytoplasm] => 14 H+ [cytoplasm] + 14 phosphate [cytoplasm] + 14 ADP [cytoplasm] + YDR536W [endoplasmic reticulum] | several | - | - | -
YDR536W_ERADL_sec_Sbh1p_Sss1p_Ssh1p_Cdc48p_Ubx2p_Ufd1p_Npl4p_complex: YDR536W_M9_Survaliancecplx formation of misfoled protein_Yos9p_Hrd1p_Hrd3p | 8 Ubiquitin_for_Transfer [cytoplasm] + YDR536W_M9_misf_G5 [endoplasmic reticulum] => 8 Ubiquitin [cytoplasm] + YDR536W_M9_misf_G6 [cytoplasm] | several | - | - | -
YDR536W_ERAD7A_sec_Dsk2p_Rad23p_Png1p_Uba1p_complex: YDR536W M9 ERAD sec Dsk2p Rad23p Png1p Uba1p complex | YDR536W_M9_misf_G6 [cytoplasm] => 4 N-acetyl-alpha-D-glucosamine 1-phosphate [cytoplasm] + 14 D-mannose [endoplasmic reticulum] + YDR536W_misfolding [cytoplasm] | several | - | - | -
YDR536W_COPII_ERGL_sec_Sec13p_Sec31p_Sec16p_Sed4p_Sec5p_Sec17p_complex: YDR536W_M8_COPII_common_ERGLA_Sec12p_Sar1p_Sec23p_Sec24p_Erv29p COPII formation | YDR536W_M8_COP_coated [endoplasmic reticulum] => YDR536W_M8_COP_coated [cytoplasm] | several | - | - | -
YDR536W_COPII_ERGL_sec_Ypt1p_Uso1p_bug1p_Bet3p_Bet5p_Trs20p_Trs23p_Trs31p_Trs33p_complex: YDR536W_M8_COPII_common_ERGLA_Ypt1p_Uso1p_bug1p_Bet3p_Bet5p_Trs20p_Trs23p_Trs31p_Trs33p COPII fusion | H2O [cytoplasm] + GTP [cytoplasm] + YDR536W_M8_COP_coated [cytoplasm] => H+ [cytoplasm] + phosphate [cytoplasm] + GDP [cytoplasm] + YDR536W_M8 [Golgi] | several | - | - | -
YDR536W_LDSV_sec_Arf1p_Sec3p_Sec5p_Sec6p_Sec8p_Sec10p_Sec15p_Exo70p_Exo84p_Sec4p_Chc1p_Clc1p_complex: YDR536W M8 GNG G4 mature LDSV Arf1p Sec3p Sec5p Sec6p Sec8p Sec10p Sec15p Exo70p Exo84p Sec4p Chc1p Clc1p | H2O [cytoplasm] + GTP [cytoplasm] + YDR536W_M8_GNG_G4_mature [Golgi] => H+ [cytoplasm] + phosphate [cytoplasm] + GDP [cytoplasm] + YDR536W_folding [cell envelope] | several | - | - | -
r_1135_1_complex_formation | YDR536W_folding [cell envelope] => r_1135_1_complex [cytoplasm] | several | - | - | -
r_1166_6_complex_formation | YDR536W_folding [cell envelope] => r_1166_6_complex [cytoplasm] | several | - | - | -
r_1171_1_complex_formation | YDR536W_folding [cell envelope] => r_1171_1_complex [cytoplasm] | several | - | - | -
YDR538W_importing_m: Importing YDR538W into m | YDR538W_peptide [cytoplasm] => YDR538W_peptide [mitochondrion] | several | - | - | -
YDR538W_subunit_export_m: export YDR538W subunit from m | YDR538W_subunit [mitochondrion] => YDR538W_subunit [cytoplasm] | several | - | - | -
YEL004W_co_translation_TC_sec_SPC_complex: YEL004W Signal peptidase | H2O [cytoplasm] + YEL004W_translocate_3 [cytoplasm] => YEL004W [endoplasmic reticulum] + YEL004W_sp [endoplasmic reticulum] | several | - | - | -
YEL004W_export_sp_to_c: YEL004W_export sp to cytosol | YEL004W_sp [endoplasmic reticulum] => YEL004W_sp [cytoplasm] | several | - | - | -
YEL004W_ERADM_sec_Sbh1p_Sss1p_Ssh1p_Cdc48p_Ubx2p_Ufd1p_Npl4p_complex | 8 Ubiquitin_for_Transfer [cytoplasm] + YEL004W_misf_G5 [endoplasmic reticulum] => 8 Ubiquitin [cytoplasm] + YEL004W_misf_G6 [cytoplasm] | several | - | - | -
YEL004W_COPII_ERGL_sec_Sec13p_Sec31p_Sec16p_Sed4p_Sec5p_Sec17p_complex: YEL004W_COPII_common_ERGLA_Sec12p_Sar1p_Sec23p_Sec24p_Erv29p COPII formation | YEL004W_COP_coated [endoplasmic reticulum] => YEL004W_COP_coated [cytoplasm] | several | - | - | -
YEL004W_COPII_ERGL_sec_Ypt1p_Uso1p_bug1p_Bet3p_Bet5p_Trs20p_Trs23p_Trs31p_Trs33p_complex: YEL004W_COPII_common_ERGLA_Ypt1p_Uso1p_bug1p_Bet3p_Bet5p_Trs20p_Trs23p_Trs31p_Trs33p COPII fusion | H2O [cytoplasm] + GTP [cytoplasm] + YEL004W_COP_coated [cytoplasm] => H+ [cytoplasm] + phosphate [cytoplasm] + GDP [cytoplasm] + YEL004W [Golgi] | several | - | - | -
YEL004W_GLER_COPI_formation_sec_Arf1p_Gea1p_Gea2p_Rer1p_Erd2p_Cop1p_Sec26p_Sec27p_Sec21p_Ret2p_Sec28p_Ret3p_complex: YEL004W mature GLER COPI formation Arf1p Gea1p Gea2p Rer1p Erd2p Cop1p Sec26p Sec27p Sec21p Ret2p Sec28p Ret3p | 2 H2O [cytoplasm] + 2 GTP [cytoplasm] + YEL004W_mature [Golgi] => 2 H+ [cytoplasm] + 2 phosphate [cytoplasm] + 2 GDP [cytoplasm] + YEL004W_mature_COPI_G1 [cytoplasm] | several | - | - | -
YEL004W_GLER_COPI_uncoating_and_fission_sec_Rer1p_Ret2p_Cop1p_Sec27p_Sec21p_Bet1p_complex: YEL004W mature GLER COPI uncoating and fission Rer1p Ret2p Cop1p Sec27p Sec21p Bet1p | YEL004W_mature_COPI_G1 [cytoplasm] => YEL004W_mature [endoplasmic reticulum] | several | - | - | -
YEL006W_importing_m: Importing YEL006W into m | YEL006W_peptide [cytoplasm] => YEL006W_peptide [mitochondrion] | several | - | - | -
YEL006W_subunit_export_m: export YEL006W subunit from m | YEL006W_subunit [mitochondrion] => YEL006W_subunit [cytoplasm] | several | - | - | -
YEL017C_A_co_translation_TC_sec_SPC_complex: YEL017C_A Signal peptidase | H2O [cytoplasm] + YEL017C_A_translocate_3 [cytoplasm] => YEL017C_A [endoplasmic reticulum] + YEL017C_A_sp [endoplasmic reticulum] | several | - | - | -
YEL017C_A_export_sp_to_c: YEL017C_A_export sp to cytosol | YEL017C_A_sp [endoplasmic reticulum] => YEL017C_A_sp [cytoplasm] | several | - | - | -
YEL017C_A_ERADL_sec_Sbh1p_Sss1p_Ssh1p_Cdc48p_Ubx2p_Ufd1p_Npl4p_complex: YEL017C_A_Survaliancecplx formation of misfoled protein_Yos9p_Hrd1p_Hrd3p | 8 Ubiquitin_for_Transfer [cytoplasm] + YEL017C_A_misf_G5 [endoplasmic reticulum] => 8 Ubiquitin [cytoplasm] + YEL017C_A_misf_G6 [cytoplasm] | several | - | - | -
YEL017C_A_COPII_ERGL_sec_Sec13p_Sec31p_Sec16p_Sed4p_Sec5p_Sec17p_complex: YEL017C_A_COPII_common_ERGLA_Sec12p_Sar1p_Sec23p_Sec24p_Erv29p COPII formation | YEL017C_A_COP_coated [endoplasmic reticulum] => YEL017C_A_COP_coated [cytoplasm] | several | - | - | -
YEL017C_A_COPII_ERGL_sec_Ypt1p_Uso1p_bug1p_Bet3p_Bet5p_Trs20p_Trs23p_Trs31p_Trs33p_complex: YEL017C_A_COPII_common_ERGLA_Ypt1p_Uso1p_bug1p_Bet3p_Bet5p_Trs20p_Trs23p_Trs31p_Trs33p COPII fusion | H2O [cytoplasm] + GTP [cytoplasm] + YEL017C_A_COP_coated [cytoplasm] => H+ [cytoplasm] + phosphate [cytoplasm] + GDP [cytoplasm] + YEL017C_A [Golgi] | several | - | - | -
YEL017C_A_LDSV_sec_Arf1p_Sec3p_Sec5p_Sec6p_Sec8p_Sec10p_Sec15p_Exo70p_Exo84p_Sec4p_Chc1p_Clc1p_complex: YEL017C A mature LDSV Arf1p Sec3p Sec5p Sec6p Sec8p Sec10p Sec15p Exo70p Exo84p Sec4p Chc1p Clc1p | H2O [cytoplasm] + GTP [cytoplasm] + YEL017C_A_mature [Golgi] => H+ [cytoplasm] + phosphate [cytoplasm] + GDP [cytoplasm] + YEL017C_A_folding [cell envelope] | several | - | - | -
YEL024W_Post_translation_PSTA_sec_BIP_NEFS_complex | 5 H2O [cytoplasm] + 5 ATP [cytoplasm] + YEL024W_translocate_3 [cytoplasm] => 5 H+ [cytoplasm] + 5 phosphate [cytoplasm] + 5 ADP [cytoplasm] + YEL024W [endoplasmic reticulum] | several | - | - | -
YEL024W_ERADL_sec_Sbh1p_Sss1p_Ssh1p_Cdc48p_Ubx2p_Ufd1p_Npl4p_complex: YEL024W_DSB_Survaliancecplx formation of misfoled protein_Yos9p_Hrd1p_Hrd3p | 8 Ubiquitin_for_Transfer [cytoplasm] + YEL024W_DSB_misf_G5 [endoplasmic reticulum] => 8 Ubiquitin [cytoplasm] + YEL024W_DSB_misf_G6 [cytoplasm] | several | - | - | -
YEL024W_COPII_ERGL_sec_Sec13p_Sec31p_Sec16p_Sed4p_Sec5p_Sec17p_complex: YEL024W_DSB_COPII_common_ERGLA_Sec12p_Sar1p_Sec23p_Sec24p_Erv29p COPII formation | YEL024W_DSB_COP_coated [endoplasmic reticulum] => YEL024W_DSB_COP_coated [cytoplasm] | several | - | - | -
YEL024W_COPII_ERGL_sec_Ypt1p_Uso1p_bug1p_Bet3p_Bet5p_Trs20p_Trs23p_Trs31p_Trs33p_complex: YEL024W_DSB_COPII_common_ERGLA_Ypt1p_Uso1p_bug1p_Bet3p_Bet5p_Trs20p_Trs23p_Trs31p_Trs33p COPII fusion | H2O [cytoplasm] + GTP [cytoplasm] + YEL024W_DSB_COP_coated [cytoplasm] => H+ [cytoplasm] + phosphate [cytoplasm] + GDP [cytoplasm] + YEL024W_DSB [Golgi] | several | - | - | -
YEL024W_transportFromGolgiToOthercompartment: YEL024W DSB mature transportFromGolgiToOthercompartment | YEL024W_DSB_mature [Golgi] => YEL024W_folding [mitochondrion] | several | - | - | -
YEL027W_co_translation_TC_sec_SPC_complex: YEL027W Signal peptidase | H2O [cytoplasm] + YEL027W_translocate_3 [cytoplasm] => YEL027W [endoplasmic reticulum] + YEL027W_sp [endoplasmic reticulum] | several | - | - | -
YEL027W_export_sp_to_c: YEL027W_export sp to cytosol | YEL027W_sp [endoplasmic reticulum] => YEL027W_sp [cytoplasm] | several | - | - | -
YEL027W_ERADL_sec_Sbh1p_Sss1p_Ssh1p_Cdc48p_Ubx2p_Ufd1p_Npl4p_complex: YEL027W_Survaliancecplx formation of misfoled protein_Yos9p_Hrd1p_Hrd3p | 8 Ubiquitin_for_Transfer [cytoplasm] + YEL027W_misf_G5 [endoplasmic reticulum] => 8 Ubiquitin [cytoplasm] + YEL027W_misf_G6 [cytoplasm] | several | - | - | -
YEL027W_COPII_ERGL_sec_Sec13p_Sec31p_Sec16p_Sed4p_Sec5p_Sec17p_complex: YEL027W_COPII_common_ERGLA_Sec12p_Sar1p_Sec23p_Sec24p_Erv29p COPII formation | YEL027W_COP_coated [endoplasmic reticulum] => YEL027W_COP_coated [cytoplasm] | several | - | - | -
YEL027W_COPII_ERGL_sec_Ypt1p_Uso1p_bug1p_Bet3p_Bet5p_Trs20p_Trs23p_Trs31p_Trs33p_complex: YEL027W_COPII_common_ERGLA_Ypt1p_Uso1p_bug1p_Bet3p_Bet5p_Trs20p_Trs23p_Trs31p_Trs33p COPII fusion | H2O [cytoplasm] + GTP [cytoplasm] + YEL027W_COP_coated [cytoplasm] => H+ [cytoplasm] + phosphate [cytoplasm] + GDP [cytoplasm] + YEL027W [Golgi] | several | - | - | -
YEL027W_ALPtransport_sec_Apl6p_Aps3p_Apm3p_Apl5p_Vam3p_Clc1p_Chc1p_Arf1p_Swa2p_Vps1p_complex: YEL027W_mature_Direct vacuol transit pathway_Apl6p_Aps3p_Apm3p_Apl5p_Vam3p_Clc1p_Chc1p_Arf1p_Swa2p_Vps1p | 4 H2O [cytoplasm] + 4 GTP [cytoplasm] + YEL027W_mature [Golgi] => 4 H+ [cytoplasm] + 4 phosphate [cytoplasm] + 4 GDP [cytoplasm] + YEL027W_folding [vacuolar membrane] | several | - | - | -
YEL031W_Post_translation_PSTA_sec_BIP_NEFS_complex | 30 H2O [cytoplasm] + 30 ATP [cytoplasm] + YEL031W_translocate_3 [cytoplasm] => 30 H+ [cytoplasm] + 30 phosphate [cytoplasm] + 30 ADP [cytoplasm] + YEL031W [endoplasmic reticulum] | several | - | - | -
YEL031W_ERADL_sec_Sbh1p_Sss1p_Ssh1p_Cdc48p_Ubx2p_Ufd1p_Npl4p_complex: YEL031W_Survaliancecplx formation of misfoled protein_Yos9p_Hrd1p_Hrd3p | 8 Ubiquitin_for_Transfer [cytoplasm] + YEL031W_misf_G5 [endoplasmic reticulum] => 8 Ubiquitin [cytoplasm] + YEL031W_misf_G6 [cytoplasm] | several | - | - | -
YEL031W_COPII_ERGL_sec_Sec13p_Sec31p_Sec16p_Sed4p_Sec5p_Sec17p_complex: YEL031W_COPII_common_ERGLA_Sec12p_Sar1p_Sec23p_Sec24p_Erv29p COPII formation | YEL031W_COP_coated [endoplasmic reticulum] => YEL031W_COP_coated [cytoplasm] | several | - | - | -
YEL031W_COPII_ERGL_sec_Ypt1p_Uso1p_bug1p_Bet3p_Bet5p_Trs20p_Trs23p_Trs31p_Trs33p_complex: YEL031W_COPII_common_ERGLA_Ypt1p_Uso1p_bug1p_Bet3p_Bet5p_Trs20p_Trs23p_Trs31p_Trs33p COPII fusion | H2O [cytoplasm] + GTP [cytoplasm] + YEL031W_COP_coated [cytoplasm] => H+ [cytoplasm] + phosphate [cytoplasm] + GDP [cytoplasm] + YEL031W [Golgi] | several | - | - | -
YEL031W_LDSV_sec_Arf1p_Sec3p_Sec5p_Sec6p_Sec8p_Sec10p_Sec15p_Exo70p_Exo84p_Sec4p_Chc1p_Clc1p_complex: YEL031W mature LDSV Arf1p Sec3p Sec5p Sec6p Sec8p Sec10p Sec15p Exo70p Exo84p Sec4p Chc1p Clc1p | H2O [cytoplasm] + GTP [cytoplasm] + YEL031W_mature [Golgi] => H+ [cytoplasm] + phosphate [cytoplasm] + GDP [cytoplasm] + YEL031W_folding [cell envelope] | several | - | - | -
r_4181_fwd_complex_formation | YEL031W_folding [cell envelope] => r_4181_fwd_complex [cytoplasm] | several | - | - | -
r_4181_rvs_complex_formation | YEL031W_folding [cell envelope] => r_4181_rvs_complex [cytoplasm] | several | - | - | -
YEL039C_importing_m: Importing YEL039C into m | YEL039C_peptide [cytoplasm] => YEL039C_peptide [mitochondrion] | several | - | - | -
YEL039C_subunit_export_m: export YEL039C subunit from m | YEL039C_subunit [mitochondrion] => YEL039C_subunit [cytoplasm] | several | - | - | -
YEL042W_co_translation_TC_sec_SPC_complex: YEL042W Signal peptidase | H2O [cytoplasm] + YEL042W_translocate_3 [cytoplasm] => YEL042W [endoplasmic reticulum] + YEL042W_sp [endoplasmic reticulum] | several | - | - | -
YEL042W_export_sp_to_c: YEL042W_export sp to cytosol | YEL042W_sp [endoplasmic reticulum] => YEL042W_sp [cytoplasm] | several | - | - | -
YEL042W_ERADL_sec_Sbh1p_Sss1p_Ssh1p_Cdc48p_Ubx2p_Ufd1p_Npl4p_complex: YEL042W_M9_Survaliancecplx formation of misfoled protein_Yos9p_Hrd1p_Hrd3p | 8 Ubiquitin_for_Transfer [cytoplasm] + YEL042W_M9_misf_G5 [endoplasmic reticulum] => 8 Ubiquitin [cytoplasm] + YEL042W_M9_misf_G6 [cytoplasm] | several | - | - | -
YEL042W_ERAD7A_sec_Dsk2p_Rad23p_Png1p_Uba1p_complex: YEL042W M9 ERAD sec Dsk2p Rad23p Png1p Uba1p complex | YEL042W_M9_misf_G6 [cytoplasm] => 6 N-acetyl-alpha-D-glucosamine 1-phosphate [cytoplasm] + 21 D-mannose [endoplasmic reticulum] + YEL042W_misfolding [cytoplasm] | several | - | - | -
YEL042W_COPII_ERGL_sec_Sec13p_Sec31p_Sec16p_Sed4p_Sec5p_Sec17p_complex: YEL042W_M8_COPII_common_ERGLA_Sec12p_Sar1p_Sec23p_Sec24p_Erv29p COPII formation | YEL042W_M8_COP_coated [endoplasmic reticulum] => YEL042W_M8_COP_coated [cytoplasm] | several | - | - | -
YEL042W_COPII_ERGL_sec_Ypt1p_Uso1p_bug1p_Bet3p_Bet5p_Trs20p_Trs23p_Trs31p_Trs33p_complex: YEL042W_M8_COPII_common_ERGLA_Ypt1p_Uso1p_bug1p_Bet3p_Bet5p_Trs20p_Trs23p_Trs31p_Trs33p COPII fusion | H2O [cytoplasm] + GTP [cytoplasm] + YEL042W_M8_COP_coated [cytoplasm] => H+ [cytoplasm] + phosphate [cytoplasm] + GDP [cytoplasm] + YEL042W_M8 [Golgi] | several | - | - | -
YEL042W_transportFromGolgiToOthercompartment: YEL042W M8 GNG G4 mature transportFromGolgiToOthercompartment | YEL042W_M8_GNG_G4_mature [Golgi] => YEL042W_folding [Golgi membrane] | several | - | - | -
r_0791_complex_formation | YEL042W_folding [Golgi membrane] => r_0791_complex [cytoplasm] | several | - | - | -
r_0810_complex_formation | YEL042W_folding [Golgi membrane] => r_0810_complex [cytoplasm] | several | - | - | -
YEL051W_Post_translation_PSTA_sec_BIP_NEFS_complex | 6 H2O [cytoplasm] + 6 ATP [cytoplasm] + YEL051W_translocate_3 [cytoplasm] => 6 H+ [cytoplasm] + 6 phosphate [cytoplasm] + 6 ADP [cytoplasm] + YEL051W [endoplasmic reticulum] | several | - | - | -
YEL051W_ERADL_sec_Sbh1p_Sss1p_Ssh1p_Cdc48p_Ubx2p_Ufd1p_Npl4p_complex: YEL051W_Survaliancecplx formation of misfoled protein_Yos9p_Hrd1p_Hrd3p | 8 Ubiquitin_for_Transfer [cytoplasm] + YEL051W_misf_G5 [endoplasmic reticulum] => 8 Ubiquitin [cytoplasm] + YEL051W_misf_G6 [cytoplasm] | several | - | - | -
YEL051W_COPII_ERGL_sec_Sec13p_Sec31p_Sec16p_Sed4p_Sec5p_Sec17p_complex: YEL051W_COPII_common_ERGLA_Sec12p_Sar1p_Sec23p_Sec24p_Erv29p COPII formation | YEL051W_COP_coated [endoplasmic reticulum] => YEL051W_COP_coated [cytoplasm] | several | - | - | -
YEL051W_COPII_ERGL_sec_Ypt1p_Uso1p_bug1p_Bet3p_Bet5p_Trs20p_Trs23p_Trs31p_Trs33p_complex: YEL051W_COPII_common_ERGLA_Ypt1p_Uso1p_bug1p_Bet3p_Bet5p_Trs20p_Trs23p_Trs31p_Trs33p COPII fusion | H2O [cytoplasm] + GTP [cytoplasm] + YEL051W_COP_coated [cytoplasm] => H+ [cytoplasm] + phosphate [cytoplasm] + GDP [cytoplasm] + YEL051W [Golgi] | several | - | - | -
YEL051W_CPYI_sec_Gga1p_Gga2p_Arf1p_Apl4p_Apl2p_Apm1p_Aps1p_Chc1p_Clc1p_Pep12p_Vps45p_Vps5p_Swa2p_complex: YEL051W mature CPYI Gga1p Gga2p Arf1p Apl4p Apl2p Apm1p Aps1p Chc1p Clc1p Pep12p Vps45p Vps5p Swa2p | 4 H2O [cytoplasm] + 4 GTP [cytoplasm] + YEL051W_mature [Golgi] => 4 H+ [cytoplasm] + 4 phosphate [cytoplasm] + 4 GDP [cytoplasm] + YEL051W_mature_CPY_G1 [vacuole] | several | - | - | -
YEL051W_CPYII_sec_Vps4p_Vps27p_Apl6p_Aps3p_Apm3p_Apl5p_Vam3p_complex: YEL051W mature CPYII Vps4p Vps27p Apl6p Aps3p Apm3p Apl5p Vam3p | H2O [cytoplasm] + ATP [cytoplasm] + YEL051W_mature_CPY_G1 [vacuole] => H+ [cytoplasm] + phosphate [cytoplasm] + ADP [cytoplasm] + YEL051W_folding [vacuole] | several | - | - | -
YEL058W_importing_n: Importing YEL058W into n | YEL058W_peptide [cytoplasm] => YEL058W_peptide [nucleus] | several | - | - | -
YEL058W_subunit_export_n: export YEL058W subunit from n | YEL058W_subunit [nucleus] => YEL058W_subunit [cytoplasm] | several | - | - | -
YEL063C_Post_translation_PSTA_sec_BIP_NEFS_complex | 15 H2O [cytoplasm] + 15 ATP [cytoplasm] + YEL063C_translocate_3 [cytoplasm] => 15 H+ [cytoplasm] + 15 phosphate [cytoplasm] + 15 ADP [cytoplasm] + YEL063C [endoplasmic reticulum] | several | - | - | -
YEL063C_ERADL_sec_Sbh1p_Sss1p_Ssh1p_Cdc48p_Ubx2p_Ufd1p_Npl4p_complex: YEL063C_Survaliancecplx formation of misfoled protein_Yos9p_Hrd1p_Hrd3p | 8 Ubiquitin_for_Transfer [cytoplasm] + YEL063C_misf_G5 [endoplasmic reticulum] => 8 Ubiquitin [cytoplasm] + YEL063C_misf_G6 [cytoplasm] | several | - | - | -
YEL063C_COPII_ERGL_sec_Sec13p_Sec31p_Sec16p_Sed4p_Sec5p_Sec17p_complex: YEL063C_COPII_common_ERGLA_Sec12p_Sar1p_Sec23p_Sec24p_Erv29p COPII formation | YEL063C_COP_coated [endoplasmic reticulum] => YEL063C_COP_coated [cytoplasm] | several | - | - | -
YEL063C_COPII_ERGL_sec_Ypt1p_Uso1p_bug1p_Bet3p_Bet5p_Trs20p_Trs23p_Trs31p_Trs33p_complex: YEL063C_COPII_common_ERGLA_Ypt1p_Uso1p_bug1p_Bet3p_Bet5p_Trs20p_Trs23p_Trs31p_Trs33p COPII fusion | H2O [cytoplasm] + GTP [cytoplasm] + YEL063C_COP_coated [cytoplasm] => H+ [cytoplasm] + phosphate [cytoplasm] + GDP [cytoplasm] + YEL063C [Golgi] | several | - | - | -
YEL063C_LDSV_sec_Arf1p_Sec3p_Sec5p_Sec6p_Sec8p_Sec10p_Sec15p_Exo70p_Exo84p_Sec4p_Chc1p_Clc1p_complex: YEL063C mature LDSV Arf1p Sec3p Sec5p Sec6p Sec8p Sec10p Sec15p Exo70p Exo84p Sec4p Chc1p Clc1p | H2O [cytoplasm] + GTP [cytoplasm] + YEL063C_mature [Golgi] => H+ [cytoplasm] + phosphate [cytoplasm] + GDP [cytoplasm] + YEL063C_folding [cell envelope] | several | - | - | -
r_1184_1_fwd_complex_formation | YEL063C_folding [cell envelope] => r_1184_1_fwd_complex [cytoplasm] | several | - | - | -
r_1184_1_rvs_complex_formation | YEL063C_folding [cell envelope] => r_1184_1_rvs_complex [cytoplasm] | several | - | - | -
r_1238_1_fwd_complex_formation | YEL063C_folding [cell envelope] => r_1238_1_fwd_complex [cytoplasm] | several | - | - | -
r_1238_1_rvs_complex_formation | YEL063C_folding [cell envelope] => r_1238_1_rvs_complex [cytoplasm] | several | - | - | -
YEL069C_Post_translation_PSTA_sec_BIP_NEFS_complex | 14 H2O [cytoplasm] + 14 ATP [cytoplasm] + YEL069C_translocate_3 [cytoplasm] => 14 H+ [cytoplasm] + 14 phosphate [cytoplasm] + 14 ADP [cytoplasm] + YEL069C [endoplasmic reticulum] | several | - | - | -
YEL069C_ERADL_sec_Sbh1p_Sss1p_Ssh1p_Cdc48p_Ubx2p_Ufd1p_Npl4p_complex: YEL069C_Survaliancecplx formation of misfoled protein_Yos9p_Hrd1p_Hrd3p | 8 Ubiquitin_for_Transfer [cytoplasm] + YEL069C_misf_G5 [endoplasmic reticulum] => 8 Ubiquitin [cytoplasm] + YEL069C_misf_G6 [cytoplasm] | several | - | - | -
YEL069C_COPII_ERGL_sec_Sec13p_Sec31p_Sec16p_Sed4p_Sec5p_Sec17p_complex: YEL069C_COPII_common_ERGLA_Sec12p_Sar1p_Sec23p_Sec24p_Erv29p COPII formation | YEL069C_COP_coated [endoplasmic reticulum] => YEL069C_COP_coated [cytoplasm] | several | - | - | -
YEL069C_COPII_ERGL_sec_Ypt1p_Uso1p_bug1p_Bet3p_Bet5p_Trs20p_Trs23p_Trs31p_Trs33p_complex: YEL069C_COPII_common_ERGLA_Ypt1p_Uso1p_bug1p_Bet3p_Bet5p_Trs20p_Trs23p_Trs31p_Trs33p COPII fusion | H2O [cytoplasm] + GTP [cytoplasm] + YEL069C_COP_coated [cytoplasm] => H+ [cytoplasm] + phosphate [cytoplasm] + GDP [cytoplasm] + YEL069C [Golgi] | several | - | - | -
YEL069C_LDSV_sec_Arf1p_Sec3p_Sec5p_Sec6p_Sec8p_Sec10p_Sec15p_Exo70p_Exo84p_Sec4p_Chc1p_Clc1p_complex: YEL069C mature LDSV Arf1p Sec3p Sec5p Sec6p Sec8p Sec10p Sec15p Exo70p Exo84p Sec4p Chc1p Clc1p | H2O [cytoplasm] + GTP [cytoplasm] + YEL069C_mature [Golgi] => H+ [cytoplasm] + phosphate [cytoplasm] + GDP [cytoplasm] + YEL069C_folding [cell envelope] | several | - | - | -
r_1134_5_complex_formation | YEL069C_folding [cell envelope] => r_1134_5_complex [cytoplasm] | several | - | - | -
r_1139_5_complex_formation | YEL069C_folding [cell envelope] => r_1139_5_complex [cytoplasm] | several | - | - | -
r_1166_7_complex_formation | YEL069C_folding [cell envelope] => r_1166_7_complex [cytoplasm] | several | - | - | -
r_1717_2_fwd_complex_formation | YEL069C_folding [cell envelope] => r_1717_2_fwd_complex [cytoplasm] | several | - | - | -
r_1717_2_rvs_complex_formation | YEL069C_folding [cell envelope] => r_1717_2_rvs_complex [cytoplasm] | several | - | - | -
r_1908_2_fwd_complex_formation | YEL069C_folding [cell envelope] => r_1908_2_fwd_complex [cytoplasm] | several | - | - | -
r_1908_2_rvs_complex_formation | YEL069C_folding [cell envelope] => r_1908_2_rvs_complex [cytoplasm] | several | - | - | -
r_1910_5_fwd_complex_formation | YEL069C_folding [cell envelope] => r_1910_5_fwd_complex [cytoplasm] | several | - | - | -
r_1910_5_rvs_complex_formation | YEL069C_folding [cell envelope] => r_1910_5_rvs_complex [cytoplasm] | several | - | - | -
r_4395_5_fwd_complex_formation | YEL069C_folding [cell envelope] => r_4395_5_fwd_complex [cytoplasm] | several | - | - | -
r_4395_5_rvs_complex_formation | YEL069C_folding [cell envelope] => r_4395_5_rvs_complex [cytoplasm] | several | - | - | -
YER005W_Post_translation_PSTA_sec_BIP_NEFS_complex | 16 H2O [cytoplasm] + 16 ATP [cytoplasm] + YER005W_translocate_3 [cytoplasm] => 16 H+ [cytoplasm] + 16 phosphate [cytoplasm] + 16 ADP [cytoplasm] + YER005W [endoplasmic reticulum] | several | - | - | -
YER005W_ERADL_sec_Sbh1p_Sss1p_Ssh1p_Cdc48p_Ubx2p_Ufd1p_Npl4p_complex: YER005W_Survaliancecplx formation of misfoled protein_Yos9p_Hrd1p_Hrd3p | 8 Ubiquitin_for_Transfer [cytoplasm] + YER005W_misf_G5 [endoplasmic reticulum] => 8 Ubiquitin [cytoplasm] + YER005W_misf_G6 [cytoplasm] | several | - | - | -
YER005W_COPII_ERGL_sec_Sec13p_Sec31p_Sec16p_Sed4p_Sec5p_Sec17p_complex: YER005W_COPII_common_ERGLA_Sec12p_Sar1p_Sec23p_Sec24p_Erv29p COPII formation | YER005W_COP_coated [endoplasmic reticulum] => YER005W_COP_coated [cytoplasm] | several | - | - | -
YER005W_COPII_ERGL_sec_Ypt1p_Uso1p_bug1p_Bet3p_Bet5p_Trs20p_Trs23p_Trs31p_Trs33p_complex: YER005W_COPII_common_ERGLA_Ypt1p_Uso1p_bug1p_Bet3p_Bet5p_Trs20p_Trs23p_Trs31p_Trs33p COPII fusion | H2O [cytoplasm] + GTP [cytoplasm] + YER005W_COP_coated [cytoplasm] => H+ [cytoplasm] + phosphate [cytoplasm] + GDP [cytoplasm] + YER005W [Golgi] | several | - | - | -
YER005W_transportFromGolgiToOthercompartment: YER005W mature transportFromGolgiToOthercompartment | YER005W_mature [Golgi] => YER005W_folding [Golgi membrane] | several | - | - | -
r_0227_3_complex_formation | YER005W_folding [Golgi membrane] => r_0227_3_complex [cytoplasm] | several | - | - | -
r_0788_complex_formation | YER005W_folding [Golgi membrane] => r_0788_complex [cytoplasm] | several | - | - | -
r_0789_complex_formation | YER005W_folding [Golgi membrane] => r_0789_complex [cytoplasm] | several | - | - | -
r_0790_complex_formation | YER005W_folding [Golgi membrane] => r_0790_complex [cytoplasm] | several | - | - | -
r_0792_complex_formation | YER005W_folding [Golgi membrane] => r_0792_complex [cytoplasm] | several | - | - | -
r_0793_complex_formation | YER005W_folding [Golgi membrane] => r_0793_complex [cytoplasm] | several | - | - | -
r_0804_3_complex_formation | YER005W_folding [Golgi membrane] => r_0804_3_complex [cytoplasm] | several | - | - | -
r_0805_complex_formation | YER005W_folding [Golgi membrane] => r_0805_complex [cytoplasm] | several | - | - | -
r_0806_complex_formation | YER005W_folding [Golgi membrane] => r_0806_complex [cytoplasm] | several | - | - | -
r_0807_complex_formation | YER005W_folding [Golgi membrane] => r_0807_complex [cytoplasm] | several | - | - | -
YER014W_importing_m: Importing YER014W into m | YER014W_peptide [cytoplasm] => YER014W_peptide [mitochondrion] | several | - | - | -
YER014W_subunit_export_m: export YER014W subunit from m | YER014W_subunit [mitochondrion] => YER014W_subunit [cytoplasm] | several | - | - | -
YER019W_Post_translation_PSTA_sec_BIP_NEFS_complex | 12 H2O [cytoplasm] + 12 ATP [cytoplasm] + YER019W_translocate_3 [cytoplasm] => 12 H+ [cytoplasm] + 12 phosphate [cytoplasm] + 12 ADP [cytoplasm] + YER019W [endoplasmic reticulum] | several | - | - | -
YER019W_ERADL_sec_Sbh1p_Sss1p_Ssh1p_Cdc48p_Ubx2p_Ufd1p_Npl4p_complex: YER019W_Survaliancecplx formation of misfoled protein_Yos9p_Hrd1p_Hrd3p | 8 Ubiquitin_for_Transfer [cytoplasm] + YER019W_misf_G5 [endoplasmic reticulum] => 8 Ubiquitin [cytoplasm] + YER019W_misf_G6 [cytoplasm] | several | - | - | -
YER019W_COPII_ERGL_sec_Sec13p_Sec31p_Sec16p_Sed4p_Sec5p_Sec17p_complex: YER019W_COPII_common_ERGLA_Sec12p_Sar1p_Sec23p_Sec24p_Erv29p COPII formation | YER019W_COP_coated [endoplasmic reticulum] => YER019W_COP_coated [cytoplasm] | several | - | - | -
YER019W_COPII_ERGL_sec_Ypt1p_Uso1p_bug1p_Bet3p_Bet5p_Trs20p_Trs23p_Trs31p_Trs33p_complex: YER019W_COPII_common_ERGLA_Ypt1p_Uso1p_bug1p_Bet3p_Bet5p_Trs20p_Trs23p_Trs31p_Trs33p COPII fusion | H2O [cytoplasm] + GTP [cytoplasm] + YER019W_COP_coated [cytoplasm] => H+ [cytoplasm] + phosphate [cytoplasm] + GDP [cytoplasm] + YER019W [Golgi] | several | - | - | -
YER019W_LDSV_sec_Arf1p_Sec3p_Sec5p_Sec6p_Sec8p_Sec10p_Sec15p_Exo70p_Exo84p_Sec4p_Chc1p_Clc1p_complex: YER019W mature LDSV Arf1p Sec3p Sec5p Sec6p Sec8p Sec10p Sec15p Exo70p Exo84p Sec4p Chc1p Clc1p | H2O [cytoplasm] + GTP [cytoplasm] + YER019W_mature [Golgi] => H+ [cytoplasm] + phosphate [cytoplasm] + GDP [cytoplasm] + YER019W_folding [cell envelope] | several | - | - | -
r_0596_complex_formation | YER019W_folding [cell envelope] => r_0596_complex [cytoplasm] | several | - | - | -
r_0597_complex_formation | YER019W_folding [cell envelope] => r_0597_complex [cytoplasm] | several | - | - | -
r_0598_complex_formation | YER019W_folding [cell envelope] => r_0598_complex [cytoplasm] | several | - | - | -
r_0599_complex_formation | YER019W_folding [cell envelope] => r_0599_complex [cytoplasm] | several | - | - | -
r_0600_complex_formation | YER019W_folding [cell envelope] => r_0600_complex [cytoplasm] | several | - | - | -
r_0601_complex_formation | YER019W_folding [cell envelope] => r_0601_complex [cytoplasm] | several | - | - | -
r_0602_complex_formation | YER019W_folding [cell envelope] => r_0602_complex [cytoplasm] | several | - | - | -
r_0603_complex_formation | YER019W_folding [cell envelope] => r_0603_complex [cytoplasm] | several | - | - | -
r_0604_complex_formation | YER019W_folding [cell envelope] => r_0604_complex [cytoplasm] | several | - | - | -
r_0605_complex_formation | YER019W_folding [cell envelope] => r_0605_complex [cytoplasm] | several | - | - | -
r_0606_complex_formation | YER019W_folding [cell envelope] => r_0606_complex [cytoplasm] | several | - | - | -
r_0607_complex_formation | YER019W_folding [cell envelope] => r_0607_complex [cytoplasm] | several | - | - | -
r_0608_complex_formation | YER019W_folding [cell envelope] => r_0608_complex [cytoplasm] | several | - | - | -
r_0609_complex_formation | YER019W_folding [cell envelope] => r_0609_complex [cytoplasm] | several | - | - | -
r_0610_complex_formation | YER019W_folding [cell envelope] => r_0610_complex [cytoplasm] | several | - | - | -
r_0611_complex_formation | YER019W_folding [cell envelope] => r_0611_complex [cytoplasm] | several | - | - | -
r_0612_complex_formation | YER019W_folding [cell envelope] => r_0612_complex [cytoplasm] | several | - | - | -
r_0613_complex_formation | YER019W_folding [cell envelope] => r_0613_complex [cytoplasm] | several | - | - | -
r_0614_complex_formation | YER019W_folding [cell envelope] => r_0614_complex [cytoplasm] | several | - | - | -
r_0615_complex_formation | YER019W_folding [cell envelope] => r_0615_complex [cytoplasm] | several | - | - | -
r_0616_complex_formation | YER019W_folding [cell envelope] => r_0616_complex [cytoplasm] | several | - | - | -
r_0617_complex_formation | YER019W_folding [cell envelope] => r_0617_complex [cytoplasm] | several | - | - | -
r_0618_complex_formation | YER019W_folding [cell envelope] => r_0618_complex [cytoplasm] | several | - | - | -
r_0619_complex_formation | YER019W_folding [cell envelope] => r_0619_complex [cytoplasm] | several | - | - | -
r_0620_complex_formation | YER019W_folding [cell envelope] => r_0620_complex [cytoplasm] | several | - | - | -
r_0621_complex_formation | YER019W_folding [cell envelope] => r_0621_complex [cytoplasm] | several | - | - | -
r_0622_complex_formation | YER019W_folding [cell envelope] => r_0622_complex [cytoplasm] | several | - | - | -
r_0623_complex_formation | YER019W_folding [cell envelope] => r_0623_complex [cytoplasm] | several | - | - | -
r_0624_complex_formation | YER019W_folding [cell envelope] => r_0624_complex [cytoplasm] | several | - | - | -
r_0625_complex_formation | YER019W_folding [cell envelope] => r_0625_complex [cytoplasm] | several | - | - | -
r_0626_complex_formation | YER019W_folding [cell envelope] => r_0626_complex [cytoplasm] | several | - | - | -
r_0627_complex_formation | YER019W_folding [cell envelope] => r_0627_complex [cytoplasm] | several | - | - | -
r_0628_complex_formation | YER019W_folding [cell envelope] => r_0628_complex [cytoplasm] | several | - | - | -
r_0629_complex_formation | YER019W_folding [cell envelope] => r_0629_complex [cytoplasm] | several | - | - | -
r_0630_complex_formation | YER019W_folding [cell envelope] => r_0630_complex [cytoplasm] | several | - | - | -
r_0631_complex_formation | YER019W_folding [cell envelope] => r_0631_complex [cytoplasm] | several | - | - | -
r_0632_complex_formation | YER019W_folding [cell envelope] => r_0632_complex [cytoplasm] | several | - | - | -
r_0633_complex_formation | YER019W_folding [cell envelope] => r_0633_complex [cytoplasm] | several | - | - | -
r_0634_complex_formation | YER019W_folding [cell envelope] => r_0634_complex [cytoplasm] | several | - | - | -
r_0635_complex_formation | YER019W_folding [cell envelope] => r_0635_complex [cytoplasm] | several | - | - | -
r_0636_complex_formation | YER019W_folding [cell envelope] => r_0636_complex [cytoplasm] | several | - | - | -
r_0637_complex_formation | YER019W_folding [cell envelope] => r_0637_complex [cytoplasm] | several | - | - | -
r_0638_complex_formation | YER019W_folding [cell envelope] => r_0638_complex [cytoplasm] | several | - | - | -
r_0639_complex_formation | YER019W_folding [cell envelope] => r_0639_complex [cytoplasm] | several | - | - | -
r_0640_complex_formation | YER019W_folding [cell envelope] => r_0640_complex [cytoplasm] | several | - | - | -
r_0641_complex_formation | YER019W_folding [cell envelope] => r_0641_complex [cytoplasm] | several | - | - | -
r_0642_complex_formation | YER019W_folding [cell envelope] => r_0642_complex [cytoplasm] | several | - | - | -
r_0643_complex_formation | YER019W_folding [cell envelope] => r_0643_complex [cytoplasm] | several | - | - | -
r_0644_complex_formation | YER019W_folding [cell envelope] => r_0644_complex [cytoplasm] | several | - | - | -
r_0645_complex_formation | YER019W_folding [cell envelope] => r_0645_complex [cytoplasm] | several | - | - | -
YER026C_Post_translation_PSTA_sec_BIP_NEFS_complex | 7 H2O [cytoplasm] + 7 ATP [cytoplasm] + YER026C_translocate_3 [cytoplasm] => 7 H+ [cytoplasm] + 7 phosphate [cytoplasm] + 7 ADP [cytoplasm] + YER026C [endoplasmic reticulum] | several | - | - | -
YER026C_ERADL_sec_Sbh1p_Sss1p_Ssh1p_Cdc48p_Ubx2p_Ufd1p_Npl4p_complex: YER026C_Survaliancecplx formation of misfoled protein_Yos9p_Hrd1p_Hrd3p | 8 Ubiquitin_for_Transfer [cytoplasm] + YER026C_misf_G5 [endoplasmic reticulum] => 8 Ubiquitin [cytoplasm] + YER026C_misf_G6 [cytoplasm] | several | - | - | -
YER026C_COPII_ERGL_sec_Sec13p_Sec31p_Sec16p_Sed4p_Sec5p_Sec17p_complex: YER026C_COPII_common_ERGLA_Sec12p_Sar1p_Sec23p_Sec24p_Erv29p COPII formation | YER026C_COP_coated [endoplasmic reticulum] => YER026C_COP_coated [cytoplasm] | several | - | - | -
YER026C_COPII_ERGL_sec_Ypt1p_Uso1p_bug1p_Bet3p_Bet5p_Trs20p_Trs23p_Trs31p_Trs33p_complex: YER026C_COPII_common_ERGLA_Ypt1p_Uso1p_bug1p_Bet3p_Bet5p_Trs20p_Trs23p_Trs31p_Trs33p COPII fusion | H2O [cytoplasm] + GTP [cytoplasm] + YER026C_COP_coated [cytoplasm] => H+ [cytoplasm] + phosphate [cytoplasm] + GDP [cytoplasm] + YER026C [Golgi] | several | - | - | -
YER026C_GLER_COPI_formation_sec_Arf1p_Gea1p_Gea2p_Rer1p_Erd2p_Cop1p_Sec26p_Sec27p_Sec21p_Ret2p_Sec28p_Ret3p_complex: YER026C mature GLER COPI formation Arf1p Gea1p Gea2p Rer1p Erd2p Cop1p Sec26p Sec27p Sec21p Ret2p Sec28p Ret3p | 2 H2O [cytoplasm] + 2 GTP [cytoplasm] + YER026C_mature [Golgi] => 2 H+ [cytoplasm] + 2 phosphate [cytoplasm] + 2 GDP [cytoplasm] + YER026C_mature_COPI_G1 [cytoplasm] | several | - | - | -
YER026C_GLER_COPI_uncoating_and_fission_sec_Rer1p_Ret2p_Cop1p_Sec27p_Sec21p_Bet1p_complex: YER026C mature GLER COPI uncoating and fission Rer1p Ret2p Cop1p Sec27p Sec21p Bet1p | YER026C_mature_COPI_G1 [cytoplasm] => YER026C_mature [endoplasmic reticulum] | several | - | - | -
YER037W_importing_n: Importing YER037W into n | YER037W_peptide [cytoplasm] => YER037W_peptide [nucleus] | several | - | - | -
YER037W_subunit_export_n: export YER037W subunit from n | YER037W_subunit [nucleus] => YER037W_subunit [cytoplasm] | several | - | - | -
YER042W_importing_n: Importing YER042W into n | YER042W_peptide [cytoplasm] => YER042W_peptide [nucleus] | several | - | - | -
YER042W_subunit_export_n: export YER042W subunit from n | YER042W_subunit [nucleus] => YER042W_subunit [cytoplasm] | several | - | - | -